AGORA2 Streptococcus mitis NCTC 12261: Fatty acid synthesis
Organism: Streptococcus mitis NCTC 12261
78 reactions and 4 genes.

1. 3-oxoacyl-[acyl-carrier-protein] synthase (n-C10:0) (3OAS100), EC 2.3.1.41
   H+ + Malonyl-[acyl-carrier protein] + Octanoyl-ACP (n-C8:0ACP) -> 3-Oxodecanoyl-[acyl-carrier protein] + acyl carrier protein + CO2  (cytosol)
   Genes: (g.510.peg.1264 or g.510.peg.1155) and g.510.peg.1657

2. 3-oxoacyl-[acyl-carrier-protein] reductase (n-C10:0) (3OAR100), EC 1.1.1.100
   3-Oxodecanoyl-[acyl-carrier protein] + H+ + NADPH <-> (R)-3-Hydroxydecanoyl-[acyl-carrier protein] + NADP+  (cytosol)
   Genes: g.510.peg.1545

3. 10-methyl-undecanoyl-ACPmalonyl-[acyl-carrier-protein] C-acyltransferase (decarboxylating) (3OAS10M11), EC 2.3.1.41
   10-methyl-undecanoyl-ACP + H+ + Malonyl-[acyl-carrier protein] -> 12-methyl-3-oxo-tridecanoyl-ACP + acyl carrier protein + CO2  (cytosol)
   Genes: g.510.peg.1657 and (g.510.peg.1264 or g.510.peg.1155)

4. 12-methyl-3-oxo-tridecanoyl-ACPNADP+ oxidoreductase (3OAR12M13), EC 1.1.1.100
   12-methyl-3-oxo-tridecanoyl-ACP + H+ + NADPH <-> 12-methyl-3-hydroxy-tridecanoyl-ACP + NADP+  (cytosol)
   Genes: g.510.peg.1545

5. 3-oxoacyl-[acyl-carrier-protein] synthase (n-C12:0) (3OAS120), EC 2.3.1.41
   Decanoyl-ACP (n-C10:0ACP) + H+ + Malonyl-[acyl-carrier protein] -> 3-Oxododecanoyl-[acyl-carrier protein] + acyl carrier protein + CO2  (cytosol)
   Genes: g.510.peg.1657 and (g.510.peg.1264 or g.510.peg.1155)

6. 3-oxoacyl-[acyl-carrier-protein] reductase (n-C12:0) (3OAR120), EC 1.1.1.100
   3-Oxododecanoyl-[acyl-carrier protein] + H+ + NADPH <-> (R)-3-Hydroxydodecanoyl-[acyl-carrier protein] + NADP+  (cytosol)
   Genes: g.510.peg.1545

7. 12-methyl-tridecanoyl-ACPmalonyl-[acyl-carrier-protein] C-acyltransferase (decarboxylating) (3OAS12M13), EC 2.3.1.41
   12-methyl-tridecanoyl-ACP + H+ + Malonyl-[acyl-carrier protein] -> 14-methyl-3-oxo-pentadecanoyl-ACP + acyl carrier protein + CO2  (cytosol)
   Genes: (g.510.peg.1264 or g.510.peg.1155) and g.510.peg.1657

8. 14-methyl-3-oxo-pentadecanoyl-ACPNADP+ oxidoreductase (3OAR14M15), EC 1.1.1.100
   14-methyl-3-oxo-pentadecanoyl-ACP + H+ + NADPH <-> 14-methyl-3-hydroxy-pentadecanoyl-ACP + NADP+  (cytosol)
   Genes: g.510.peg.1545

9. 3-oxoacyl-[acyl-carrier-protein] synthase (n-C14:0) (3OAS140), EC 2.3.1.41
   Dodecanoyl-ACP (n-C12:0ACP) + H+ + Malonyl-[acyl-carrier protein] -> 3-Oxotetradecanoyl-[acyl-carrier protein] + acyl carrier protein + CO2  (cytosol)
   Genes: g.510.peg.1657 and (g.510.peg.1264 or g.510.peg.1155)

10. 3-oxoacyl-[acyl-carrier-protein] reductase (n-C14:0) (3OAR140), EC 1.1.1.100
   3-Oxotetradecanoyl-[acyl-carrier protein] + H+ + NADPH <-> (R)-3-Hydroxytetradecanoyl-[acyl-carrier protein] + NADP+  (cytosol)
   Genes: g.510.peg.1545

11. 3-oxoacyl-[acyl-carrier-protein] synthase (n-C16:0) (3OAS160), EC 2.3.1.41
   H+ + Malonyl-[acyl-carrier protein] + Myristoyl-ACP (n-C14:0ACP) -> 3-Oxohexadecanoyl-[acyl-carrier protein] + acyl carrier protein + CO2  (cytosol)
   Genes: g.510.peg.1657 and (g.510.peg.1155 or g.510.peg.1264)

12. 3-oxoacyl-[acyl-carrier-protein] reductase (n-C16:0) (3OAR160), EC 1.1.1.100
   3-Oxohexadecanoyl-[acyl-carrier protein] + H+ + NADPH <-> R-3-hydroxypalmitoyl-[acyl-carrier protein] + NADP+  (cytosol)
   Genes: g.510.peg.1545

13. 3-oxoacyl-[acyl-carrier-protein] synthase (n-C18:0) (3OAS180), EC 2.3.1.41
   H+ + Malonyl-[acyl-carrier protein] + Palmitoyl-ACP (n-C16:0ACP) -> 3-Oxooctadecanoyl-[acyl-carrier protein] + acyl carrier protein + CO2  (cytosol)
   Genes: (g.510.peg.1155 or g.510.peg.1264) and g.510.peg.1657

14. 3-oxoacyl-[acyl-carrier-protein] reductase (n-C18:0) (3OAR180), EC 1.1.1.100
   3-Oxooctadecanoyl-[acyl-carrier protein] + H+ + NADPH <-> (R)-3-Hydroxyoctadecanoyl-[acyl-carrier protein] + NADP+  (cytosol)
   Genes: g.510.peg.1545

15. 2-methylpropionyl-ACPmalonyl-[acyl-carrier-protein] C-acyltransferase (decarboxylating) (3OAS2M3), EC 2.3.1.41
   2-methylpropionyl-ACP,isobutyryl-ACP + H+ + Malonyl-[acyl-carrier protein] -> 4-methyl-3-oxo-pentanoyl-ACP + acyl carrier protein + CO2  (cytosol)
   Genes: g.510.peg.1657 and (g.510.peg.1264 or g.510.peg.1155)

16. 4-methyl-3-oxo-pentanoyl-ACPNADP+ oxidoreductase (3OAR4M5), EC 1.1.1.100
   4-methyl-3-oxo-pentanoyl-ACP + H+ + NADPH <-> 4-methyl-3-hydroxy-pentanoyl-ACP + NADP+  (cytosol)
   Genes: g.510.peg.1545

17. 3-methylbutanoyl-ACPmalonyl-[acyl-carrier-protein] C-acyltransferase (decarboxylating) (3OAS3M4), EC 2.3.1.41
   3-methylbutanoyl-ACP,isovaleryl-ACP + H+ + Malonyl-[acyl-carrier protein] -> 5-methyl-3-oxo-hexanoyl-ACP + acyl carrier protein + CO2  (cytosol)
   Genes: g.510.peg.1657 and (g.510.peg.1155 or g.510.peg.1264)

18. 5-methyl-3-oxo-hexanoyl-ACPNADP+ oxidoreductase (3OAR5M6), EC 1.1.1.100
   5-methyl-3-oxo-hexanoyl-ACP + H+ + NADPH <-> 5-methyl-3-hydroxy-hexanoyl-ACP + NADP+  (cytosol)
   Genes: g.510.peg.1545

19. 5-methyl-3-hydroxy-hexanoyl-ACP hydro-lyase (3HAD5M6), EC 4.2.1.59
   5-methyl-3-hydroxy-hexanoyl-ACP -> 5-methyl-trans-hex-2-enoyl-ACP + H2O  (cytosol)

20. 5-methyl-trans-hex-2-enoyl-ACPNAD+ oxidoreductase (A-specific) (EAR5M6x), EC 1.3.1.9
   5-methyl-trans-hex-2-enoyl-ACP + H+ + NADH -> 5-methyl-hexanoyl-ACP + NAD+  (cytosol)

21. 5-methyl-hexanoyl-ACPmalonyl-[acyl-carrier-protein] C-acyltransferase (decarboxylating) (3OAS5M6), EC 2.3.1.41
   5-methyl-hexanoyl-ACP + H+ + Malonyl-[acyl-carrier protein] -> 7-methyl-3-oxo-octanoyl-ACP + acyl carrier protein + CO2  (cytosol)
   Genes: g.510.peg.1657 and (g.510.peg.1155 or g.510.peg.1264)

22. 7-methyl-3-oxo-octanoyl-ACPNADP+ oxidoreductase (3OAR7M8), EC 1.1.1.100
   7-methyl-3-oxo-octanoyl-ACP + H+ + NADPH <-> 7-methyl-3-hydroxy-octanoyl-ACP + NADP+  (cytosol)
   Genes: g.510.peg.1545

23. 7-methyl-3-hydroxy-octanoyl-ACP hydro-lyase (3HAD7M8), EC 4.2.1.59
   7-methyl-3-hydroxy-octanoyl-ACP -> 7-methyl-trans-oct-2-enoyl-ACP + H2O  (cytosol)

24. 7-methyl-trans-oct-2-enoyl-ACPNAD+ oxidoreductase (A-specific) (EAR7M8x), EC 1.3.1.9
   7-methyl-trans-oct-2-enoyl-ACP + H+ + NADH -> 7-methyl-octanoyl-ACP + NAD+  (cytosol)

25. 7-methyl-octanoyl-ACPmalonyl-[acyl-carrier-protein] C-acyltransferase (decarboxylating) (3OAS7M8), EC 2.3.1.41
   7-methyl-octanoyl-ACP + H+ + Malonyl-[acyl-carrier protein] -> 9-methyl-3-oxo-decanoyl-ACP + acyl carrier protein + CO2  (cytosol)
   Genes: g.510.peg.1657 and (g.510.peg.1264 or g.510.peg.1155)

26. 9-methyl-3-oxo-decanoyl-ACPNADP+ oxidoreductase (3OAR9M10), EC 1.1.1.100
   9-methyl-3-oxo-decanoyl-ACP + H+ + NADPH <-> 9-methyl-3-hydroxy-decanoyl-ACP + NADP+  (cytosol)
   Genes: g.510.peg.1545

27. 9-methyl-3-hydroxy-decanoyl-ACP hydro-lyase (3HAD9M10), EC 4.2.1.59
   9-methyl-3-hydroxy-decanoyl-ACP -> 9-methyl-trans-dec-2-enoyl-ACP + H2O  (cytosol)

28. 9-methyl-trans-dec-2-enoyl-ACPNAD+ oxidoreductase (A-specific) (EAR9M10x), EC 1.3.1.9
   9-methyl-trans-dec-2-enoyl-ACP + H+ + NADH -> 9-methyl-decanoyl-ACP + NAD+  (cytosol)

29. 9-methyl-decanoyl-ACPmalonyl-[acyl-carrier-protein] C-acyltransferase (decarboxylating) (3OAS9M10), EC 2.3.1.41
   9-methyl-decanoyl-ACP + H+ + Malonyl-[acyl-carrier protein] -> 11-methyl-3-oxo-dodecanoyl-ACP + acyl carrier protein + CO2  (cytosol)
   Genes: g.510.peg.1657 and (g.510.peg.1155 or g.510.peg.1264)

30. 11-methyl-3-oxo-dodecanoyl-ACPNADP+ oxidoreductase (3OAR11M12), EC 1.1.1.100
   11-methyl-3-oxo-dodecanoyl-ACP + H+ + NADPH <-> 11-methyl-3-hydroxy-dodecanoyl-ACP + NADP+  (cytosol)
   Genes: g.510.peg.1545

31. 11-methyl-3-hydroxy-dodecanoyl-ACP hydro-lyase (3HAD11M12), EC 4.2.1.59
   11-methyl-3-hydroxy-dodecanoyl-ACP -> 11-methyl-trans-dodec-2-enoyl-ACP + H2O  (cytosol)

32. 11-methyl-trans-dodec-2-enoyl-ACPNAD+ oxidoreductase (A-specific) (EAR11M12x), EC 1.3.1.9
   11-methyl-trans-dodec-2-enoyl-ACP + H+ + NADH -> 11-methyl-dodecanoyl-ACP + NAD+  (cytosol)

33. 11-methyl-dodecanoyl-ACPmalonyl-[acyl-carrier-protein] C-acyltransferase (decarboxylating) (3OAS11M12), EC 2.3.1.41
   11-methyl-dodecanoyl-ACP + H+ + Malonyl-[acyl-carrier protein] -> 13-methyl-3-oxo-tetra-decanoyl-ACP + acyl carrier protein + CO2  (cytosol)
   Genes: g.510.peg.1657 and (g.510.peg.1155 or g.510.peg.1264)

34. 13-methyl-3-oxo-tetra-decanoyl-ACPNADP+ oxidoreductase (3OAR13M14), EC 1.1.1.100
   13-methyl-3-oxo-tetra-decanoyl-ACP + H+ + NADPH <-> 13-methyl-3-hydroxy-tetra-decanoyl-ACP + NADP+  (cytosol)
   Genes: g.510.peg.1545

35. 13-methyl-3-hydroxy-tetra-decanoyl-ACP hydro-lyase (3HAD13M14), EC 4.2.1.59
   13-methyl-3-hydroxy-tetra-decanoyl-ACP -> 13-methyl-trans-tetra-dec-2-enoyl-ACP + H2O  (cytosol)

36. 13-methyl-trans-tetra-dec-2-enoyl-ACPNAD+ oxidoreductase (A-specific) (EAR13M14x), EC 1.3.1.9
   13-methyl-trans-tetra-dec-2-enoyl-ACP + H+ + NADH -> 13-methyl-tetra-decanoyl-ACP + NAD+  (cytosol)

37. 13-methyl-tetra-decanoyl-ACPmalonyl-[acyl-carrier-protein] C-acyltransferase (decarboxylating) (3OAS13M14), EC 2.3.1.41
   13-methyl-tetra-decanoyl-ACP + H+ + Malonyl-[acyl-carrier protein] -> 15-methyl-3-oxo-hexa-decanoyl-ACP + acyl carrier protein + CO2  (cytosol)
   Genes: (g.510.peg.1155 or g.510.peg.1264) and g.510.peg.1657

38. 15-methyl-3-oxo-hexa-decanoyl-ACPNADP+ oxidoreductase (3OAR15M16), EC 1.1.1.100
   15-methyl-3-oxo-hexa-decanoyl-ACP + H+ + NADPH <-> 15-methyl-3-hydroxy-hexa-decanoyl-ACP + NADP+  (cytosol)
   Genes: g.510.peg.1545

39. 15-methyl-3-hydroxy-hexa-decanoyl-ACP hydro-lyase (3HAD15M16), EC 4.2.1.59
   15-methyl-3-hydroxy-hexa-decanoyl-ACP -> 15-methyl-trans-hexa-dec-2-enoyl-ACP + H2O  (cytosol)

40. 15-methyl-trans-hexa-dec-2-enoyl-ACPNAD+ oxidoreductase (A-specific) (EAR15M16x), EC 1.3.1.9
   15-methyl-trans-hexa-dec-2-enoyl-ACP + H+ + NADH -> 15-methyl-hexa-decanoyl-ACP + NAD+  (cytosol)

41. 4-methyl-3-oxo-hexanoyl-ACPmalonyl-[acyl-carrier-protein] C-acyltransferase (decarboxylating) (3OAS4M3O6), EC 2.3.1.41
   2-methylbutanoyl-ACP,2-methylbutyryl-ACP + H+ + Malonyl-[acyl-carrier protein] -> 4-methyl-3-oxo-hexanoyl-ACP + acyl carrier protein + CO2  (cytosol)
   Genes: (g.510.peg.1264 or g.510.peg.1155) and g.510.peg.1657

42. 4-methyl-3-oxo-hexanoyl-ACPNADP+ oxidoreductase (3OAR4M6), EC 1.1.1.100
   4-methyl-3-oxo-hexanoyl-ACP + H+ + NADPH <-> 4-methyl-3-hydroxy-hexanoyl-ACP + NADP+  (cytosol)
   Genes: g.510.peg.1545

43. 4-methyl-3-hydroxy-hexanoyl-ACP hydro-lyase (3HAD4M6), EC 4.2.1.59
   4-methyl-3-hydroxy-hexanoyl-ACP -> 4-methyl-trans-hex-2-enoyl-ACP + H2O  (cytosol)

44. 4-methyl-trans-hex-2-enoyl-ACPNAD+ oxidoreductase (A-specific) (EAR4M6x), EC 1.3.1.9
   4-methyl-trans-hex-2-enoyl-ACP + H+ + NADH -> 4-methyl-hexanoyl-ACP + NAD+  (cytosol)

45. 4-methyl-hexanoyl-ACPmalonyl-[acyl-carrier-protein] C-acyltransferase (decarboxylating) (3OAS4M6), EC 2.3.1.41
   4-methyl-hexanoyl-ACP + H+ + Malonyl-[acyl-carrier protein] -> 6-methyl-3-oxo-octanoyl-ACP + acyl carrier protein + CO2  (cytosol)
   Genes: (g.510.peg.1264 or g.510.peg.1155) and g.510.peg.1657

46. 6-methyl-3-oxo-octanoyl-ACPNADP+ oxidoreductase (3OAR6M8), EC 1.1.1.100
   6-methyl-3-oxo-octanoyl-ACP + H+ + NADPH <-> 6-methyl-3-hydroxy-octanoyl-ACP + NADP+  (cytosol)
   Genes: g.510.peg.1545

47. 6-methyl-3-hydroxy-octanoyl-ACP hydro-lyase (3HAD6M8), EC 4.2.1.59
   6-methyl-3-hydroxy-octanoyl-ACP -> 6-methyl-trans-oct-2-enoyl-ACP + H2O  (cytosol)

48. 6-methyl-trans-oct-2-enoyl-ACPNAD+ oxidoreductase (A-specific) (EAR6M8x), EC 1.3.1.9
   6-methyl-trans-oct-2-enoyl-ACP + H+ + NADH -> 6-methyl-octanoyl-ACP + NAD+  (cytosol)

49. 6-methyl-octanoyl-ACPmalonyl-[acyl-carrier-protein] C-acyltransferase (decarboxylating) (3OAS6M8), EC 2.3.1.41
   6-methyl-octanoyl-ACP + H+ + Malonyl-[acyl-carrier protein] -> 8-methyl-3-oxo-decanoyl-ACP + acyl carrier protein + CO2  (cytosol)
   Genes: (g.510.peg.1264 or g.510.peg.1155) and g.510.peg.1657

50. 8-methyl-3-oxo-decanoyl-ACPNADP+ oxidoreductase (3OAR8M10), EC 1.1.1.100
   8-methyl-3-oxo-decanoyl-ACP + H+ + NADPH <-> 8-methyl-3-hydroxy-decanoyl-ACP + NADP+  (cytosol)
   Genes: g.510.peg.1545

51. 8-methyl-3-hydroxy-decanoyl-ACP hydro-lyase (3HAD8M10), EC 4.2.1.59
   8-methyl-3-hydroxy-decanoyl-ACP -> 8-methyl-trans-dec-2-enoyl-ACP + H2O  (cytosol)

52. 8-methyl-trans-dec-2-enoyl-ACPNAD+ oxidoreductase (A-specific) (EAR8M10x), EC 1.3.1.9
   8-methyl-trans-dec-2-enoyl-ACP + H+ + NADH -> 8-methyl-decanoyl-ACP + NAD+  (cytosol)

53. 8-methyl-decanoyl-ACPmalonyl-[acyl-carrier-protein] C-acyltransferase (decarboxylating) (3OAS8M10), EC 2.3.1.41
   8-methyl-decanoyl-ACP + H+ + Malonyl-[acyl-carrier protein] -> 10-methyl-3-oxo-dodecanoyl-ACP + acyl carrier protein + CO2  (cytosol)
   Genes: g.510.peg.1657 and (g.510.peg.1264 or g.510.peg.1155)

54. 10-methyl-3-oxo-dodecanoyl-ACPNADP+ oxidoreductase (3OAR10M12), EC 1.1.1.100
   10-methyl-3-oxo-dodecanoyl-ACP + H+ + NADPH <-> 10-methyl-3-hydroxy-dodecanoyl-ACP + NADP+  (cytosol)
   Genes: g.510.peg.1545

55. 10-methyl-3-hydroxy-dodecanoyl-ACP hydro-lyase (3HAD10M12), EC 4.2.1.59
   10-methyl-3-hydroxy-dodecanoyl-ACP -> 10-methyl-trans-dodec-2-enoyl-ACP + H2O  (cytosol)

56. 10-methyl-trans-dodec-2-enoyl-ACPNAD+ oxidoreductase (A-specific) (EAR10M12x), EC 1.3.1.9
   10-methyl-trans-dodec-2-enoyl-ACP + H+ + NADH -> 10-methyl-dodecanoyl-ACP + NAD+  (cytosol)

57. 10-methyl-dodecanoyl-ACPmalonyl-[acyl-carrier-protein] C-acyltransferase (decarboxylating) (3OAS10M12), EC 2.3.1.41
   10-methyl-dodecanoyl-ACP + H+ + Malonyl-[acyl-carrier protein] -> 12-methyl-3-oxo-tetra-decanoyl-ACP + acyl carrier protein + CO2  (cytosol)
   Genes: g.510.peg.1657 and (g.510.peg.1155 or g.510.peg.1264)

58. 12-methyl-3-oxo-tetra-decanoyl-ACPNADP+ oxidoreductase (3OAR12M14), EC 1.1.1.100
   12-methyl-3-oxo-tetra-decanoyl-ACP + H+ + NADPH <-> 12-methyl-3-hydroxy-tetra-decanoyl-ACP + NADP+  (cytosol)
   Genes: g.510.peg.1545

59. 12-methyl-3-hydroxy-tetra-decanoyl-ACP hydro-lyase (3HAD12M14), EC 4.2.1.59
   12-methyl-3-hydroxy-tetra-decanoyl-ACP -> 12-methyl-trans-tetra-dec-2-enoyl-ACP + H2O  (cytosol)

60. 12-methyl-trans-tetra-dec-2-enoyl-ACPNAD+ oxidoreductase (A-specific) (EAR12M14x), EC 1.3.1.9
   12-methyl-trans-tetra-dec-2-enoyl-ACP + H+ + NADH -> 12-methyl-tetra-decanoyl-ACP + NAD+  (cytosol)

61. 12-methyl-tetra-decanoyl-ACPmalonyl-[acyl-carrier-protein] C-acyltransferase (decarboxylating) (3OAS12M14), EC 2.3.1.41
   12-methyl-tetra-decanoyl-ACP + H+ + Malonyl-[acyl-carrier protein] -> 14-methyl-3-oxo-hexa-decanoyl-ACP + acyl carrier protein + CO2  (cytosol)
   Genes: (g.510.peg.1155 or g.510.peg.1264) and g.510.peg.1657

62. 14-methyl-3-oxo-hexa-decanoyl-ACPNADP+ oxidoreductase (3OAR14M16), EC 1.1.1.100
   14-methyl-3-oxo-hexa-decanoyl-ACP + H+ + NADPH <-> 14-methyl-3-hydroxy-hexa-decanoyl-ACP + NADP+  (cytosol)
   Genes: g.510.peg.1545

63. 14-methyl-3-hydroxy-hexa-decanoyl-ACP hydro-lyase (3HAD14M16), EC 4.2.1.59
   14-methyl-3-hydroxy-hexa-decanoyl-ACP -> 14-methyl-trans-hexa-dec-2-enoyl-ACP + H2O  (cytosol)

64. 14-methyl-trans-hexa-dec-2-enoyl-ACPNAD+ oxidoreductase (A-specific) (EAR14M16x), EC 1.3.1.9
   14-methyl-trans-hexa-dec-2-enoyl-ACP + H+ + NADH -> 14-methyl-hexa-decanoyl-ACP + NAD+  (cytosol)

65. 4-methyl-pentanoyl-ACPmalonyl-[acyl-carrier-protein] C-acyltransferase (decarboxylating) (3OAS4M5), EC 2.3.1.41
   4-methyl-pentanoyl-ACP + H+ + Malonyl-[acyl-carrier protein] -> 6-methyl-3-oxo-heptanoyl-ACP + acyl carrier protein + CO2  (cytosol)
   Genes: g.510.peg.1657 and (g.510.peg.1155 or g.510.peg.1264)

66. 6-methyl-3-oxo-heptanoyl-ACPNADP+ oxidoreductase (3OAR6M7), EC 1.1.1.100
   6-methyl-3-oxo-heptanoyl-ACP + H+ + NADPH <-> 6-methyl-3-hydroxy-heptanoyl-ACP + NADP+  (cytosol)
   Genes: g.510.peg.1545

67. 3-oxoacyl-[acyl-carrier-protein] synthase (n-C6:0) (3OAS60), EC 2.3.1.41
   Butyryl-ACP (n-C4:0ACP) + H+ + Malonyl-[acyl-carrier protein] -> 3-Oxohexanoyl-[acyl-carrier protein] + acyl carrier protein + CO2  (cytosol)
   Genes: (g.510.peg.1264 or g.510.peg.1155) and g.510.peg.1657

68. 3-oxoacyl-[acyl-carrier-protein] reductase (n-C6:0) (3OAR60), EC 1.1.1.100
   3-Oxohexanoyl-[acyl-carrier protein] + H+ + NADPH <-> (R)-3-Hydroxyhexanoyl-[acyl-carrier protein] + NADP+  (cytosol)
   Genes: g.510.peg.1545

69. 6-methyl-heptanoyl-ACPmalonyl-[acyl-carrier-protein] C-acyltransferase (decarboxylating) (3OAS6M7), EC 2.3.1.41
   6-methyl-heptanoyl-ACP + H+ + Malonyl-[acyl-carrier protein] -> 8-methyl-3-oxo-nonanoyl-ACP + acyl carrier protein + CO2  (cytosol)
   Genes: (g.510.peg.1155 or g.510.peg.1264) and g.510.peg.1657

70. 8-methyl-3-oxo-nonanoyl-ACPNADP+ oxidoreductase (3OAR8M9), EC 1.1.1.100
   8-methyl-3-oxo-nonanoyl-ACP + H+ + NADPH <-> 8-methyl-3-hydroxy-nonanoyl-ACP + NADP+  (cytosol)
   Genes: g.510.peg.1545

71. 3-oxoacyl-[acyl-carrier-protein] synthase (n-C8:0) (3OAS80), EC 2.3.1.41
   H+ + Hexanoyl-ACP (n-C6:0ACP) + Malonyl-[acyl-carrier protein] -> 3-Oxooctanoyl-[acyl-carrier protein] + acyl carrier protein + CO2  (cytosol)
   Genes: g.510.peg.1657 and (g.510.peg.1155 or g.510.peg.1264)

72. 3-oxoacyl-[acyl-carrier-protein] reductase (n-C8:0) (3OAR80), EC 1.1.1.100
   3-Oxooctanoyl-[acyl-carrier protein] + H+ + NADPH <-> (R)-3-Hydroxyoctanoyl-[acyl-carrier protein] + NADP+  (cytosol)
   Genes: g.510.peg.1545

73. 8-methyl-nonanoyl-ACPmalonyl-[acyl-carrier-protein] C-acyltransferase (decarboxylating) (3OAS8M9), EC 2.3.1.41
   8-methyl-nonanoyl-ACP + H+ + Malonyl-[acyl-carrier protein] -> 10-methyl-3-oxo-undecanoyl-ACP + acyl carrier protein + CO2  (cytosol)
   Genes: g.510.peg.1657 and (g.510.peg.1155 or g.510.peg.1264)

74. 10-methyl-3-oxo-undecanoyl-ACPNADP+ oxidoreductase (3OAR10M11), EC 1.1.1.100
   10-methyl-3-oxo-undecanoyl-ACP + H+ + NADPH <-> 10-methyl-3-hydroxy-undecanoyl-ACP + NADP+  (cytosol)
   Genes: g.510.peg.1545

75. enoyl-[acyl-carrier-protein] reductase (NADH) (n-C12:1) (EAR121x), EC 1.3.1.9
   H+ + NADH + trans-3-cis-5-dodecenoyl-[acyl-carrier protein] -> cis-dodec-5-enoyl-[acyl-carrier protein] (n-C12:1) + NAD+  (cytosol)

76. beta-ketoacyl-ACP synthase (KAS14), EC 2.3.1.41
   Acetyl-ACP + H+ + Malonyl-[acyl-carrier protein] -> acyl carrier protein + Acetoacetyl-ACP + CO2  (cytosol)
   Genes: (g.510.peg.1264 or g.510.peg.1155) and g.510.peg.1657

77. 3-oxoacyl-[acyl-carrier-protein] reductase (n-C4:0) (3OAR40), EC 1.1.1.100
   Acetoacetyl-ACP + H+ + NADPH <-> (3R)-3-Hydroxyacyl-[acyl-carrier protein] + NADP+  (cytosol)
   Genes: g.510.peg.1545

78. Fatty acid biosynthesis (n-C18:0) (C180SN)
   Acetoacetyl-ACP + 23 H+ + 7 Malonyl-[acyl-carrier protein] + 16 NADPH -> 7 acyl carrier protein + 7 CO2 + 8 H2O + 16 NADP+ + Octadecanoyl-ACP (n-C18:0ACP)  (cytosol)

Genes: g.510.peg.1545, g.510.peg.1264, g.510.peg.1155, g.510.peg.1657